A KEGG organism pathway
Organism: Belliella baltica (Prokaryotes > Bacteria > Bacteroidota > Belliella) (part 2 of 2)
Genes are placed on KEGG's reference pathway by orthology. The organism may not use every step.

[Further reactions]
- Pyruvate <=> Acetyl-CoA. Pyruvate + CoA + NAD+ <=> Acetyl-CoA + CO2 + NADH + H+ (R00209, EC 1.2.1.104). Catalysed by pyruvate dehydrogenase E1 component subunit alpha: Belba_1154; pyruvate dehydrogenase E1 component subunit beta: Belba_0058; dihydrolipoyl dehydrogenase: Belba_1343, Belba_1843; pyruvate dehydrogenase E2 component (dihydrolipoyllysine-residue acetyltransferase): Belba_2265.
- (S)-3-Hydroxybutanoyl-CoA <=> Acetoacetyl-CoA. (S)-3-Hydroxybutanoyl-CoA + NADP+ <=> Acetoacetyl-CoA + NADPH + H+ (R01976, EC 1.1.1.157). Catalysed by 3-hydroxybutyryl-CoA dehydrogenase: Belba_2930, Belba_3013.
- L-Glutamate <=> L-Glutamine. 2 L-Glutamate + NADP+ <=> L-Glutamine + 2-Oxoglutarate + NADPH + H+ (R00114, EC 1.4.1.13). Catalysed by glutamate synthase (NADPH) large chain: Belba_1112; glutamate synthase (NADPH) small chain: Belba_1111.
- L-Glutamate <=> 2-Oxoglutarate. L-Glutamate + NAD+ + H2O <=> 2-Oxoglutarate + Ammonia + NADH + H+ (R00243, EC 1.4.1.3). Catalysed by glutamate dehydrogenase (NAD(P)+): Belba_1248, Belba_2442.
- 2-Oxoglutarate <=> Succinyl-CoA. 2-Oxoglutarate + CoA + NAD+ <=> Succinyl-CoA + CO2 + NADH + H+ (R08549, EC 1.2.1.105). Catalysed by 2-oxoglutarate dehydrogenase E1 component: Belba_1340; dihydrolipoyl dehydrogenase: Belba_1343, Belba_1843; 2-oxoglutarate dehydrogenase E2 component (dihydrolipoamide succinyltransferase): Belba_1341, Belba_3555.
- L-Glutamate <=> L-Glutamyl-tRNA(Glu). tRNA(Glu) + L-Glutamate + ATP <=> L-Glutamyl-tRNA(Glu) + Diphosphate + AMP (R05578, EC 6.1.1.17). Catalysed by glutamyl-tRNA synthetase: Belba_1238, Belba_3092.
- L-Glutamyl-tRNA(Glu) <=> (S)-4-Amino-5-oxopentanoate. L-Glutamyl-tRNA(Glu) + NADPH + H+ <=> (S)-4-Amino-5-oxopentanoate + tRNA(Glu) + NADP+ (R04109, EC 1.2.1.70). Catalysed by glutamyl-tRNA reductase: Belba_3682.
- (S)-4-Amino-5-oxopentanoate <=> 5-Aminolevulinate. 5-Aminolevulinate <=> (S)-4-Amino-5-oxopentanoate (R02272, EC 5.4.3.8). Catalysed by glutamate-1-semialdehyde 2,1-aminomutase: Belba_0185.
- 5-Aminolevulinate <=> Porphobilinogen. 2 5-Aminolevulinate <=> Porphobilinogen + 2 H2O (R00036, EC 4.2.1.24). Catalysed by porphobilinogen synthase: Belba_0225.
- Porphobilinogen <=> Hydroxymethylbilane. 4 Porphobilinogen + H2O <=> Hydroxymethylbilane + 4 Ammonia (R00084, EC 2.5.1.61). Catalysed by hydroxymethylbilane synthase: Belba_0315.
- Hydroxymethylbilane <=> Uroporphyrinogen III. Hydroxymethylbilane <=> Uroporphyrinogen III + H2O (R03165, EC 4.2.1.75). Catalysed by uroporphyrinogen-III synthase: Belba_0670.
- Uroporphyrinogen III <=> Precorrin 2. 2 S-Adenosyl-L-methionine + Uroporphyrinogen III <=> 2 S-Adenosyl-L-homocysteine + Precorrin 2 (R03194, EC 2.1.1.107). Catalysed by uroporphyrin-III C-methyltransferase: Belba_0692.
- 3-Phospho-D-glycerate <=> 3-Phosphonooxypyruvate. 3-Phospho-D-glycerate + NAD+ <=> 3-Phosphonooxypyruvate + NADH + H+ (R01513, EC 1.1.1.95). Catalysed by D-3-phosphoglycerate dehydrogenase / 2-oxoglutarate reductase: Belba_3032, Belba_3372.
- Glycerone phosphate <=> Methylglyoxal. Glycerone phosphate <=> Methylglyoxal + Orthophosphate (R01016, EC 4.2.3.3). Catalysed by methylglyoxal synthase: Belba_3339.
- D-Fructose 6-phosphate <=> D-Fructose 1,6-bisphosphate. Diphosphate + D-Fructose 6-phosphate <=> Orthophosphate + D-Fructose 1,6-bisphosphate (R00764, EC 2.7.1.90). Catalysed by ATP-dependent phosphofructokinase / diphosphate-dependent phosphofructokinase: Belba_2616.
- D-Ribose 5-phosphate <=> 5-Phospho-alpha-D-ribose 1-diphosphate. ATP + D-Ribose 5-phosphate <=> AMP + 5-Phospho-alpha-D-ribose 1-diphosphate (R01049, EC 2.7.6.1). Catalysed by ribose-phosphate pyrophosphokinase: Belba_1967, Belba_2482.
- L-Serine <=> O-Acetyl-L-serine. L-Serine + Acetyl-CoA <=> O-Acetyl-L-serine + CoA (R00586, EC 2.3.1.30). Catalysed by serine O-acetyltransferase: Belba_1785.
- L-Serine <=> 5,10-Methylenetetrahydromethanopterin. L-Serine + 5,6,7,8-Tetrahydromethanopterin <=> 5,10-Methylenetetrahydromethanopterin + Glycine + H2O (R09099, EC 2.1.2.1). Catalysed by glycine hydroxymethyltransferase: Belba_1192.
- 2-Phospho-D-glycerate <=> 3-Phospho-D-glycerate (R01518, EC 5.4.2.12). Catalysed by 2,3-bisphosphoglycerate-independent phosphoglycerate mutase: Belba_1164.
- alpha-D-Glucose 6-phosphate <=> beta-D-Fructose 6-phosphate (R02740, EC 5.3.1.9). Catalysed by glucose-6-phosphate isomerase: Belba_2360.
- Homogentisate <=> 4-Maleylacetoacetate. Homogentisate + Oxygen <=> 4-Maleylacetoacetate (R02519, EC 1.13.11.5). Catalysed by homogentisate 1,2-dioxygenase: Belba_0335.
- L-Aspartate 4-semialdehyde <=> (2S,4S)-4-Hydroxy-2,3,4,5-tetrahydrodipicolinate. L-Aspartate 4-semialdehyde + Pyruvate <=> (2S,4S)-4-Hydroxy-2,3,4,5-tetrahydrodipicolinate + H2O (R10147, EC 4.3.3.7). Catalysed by 4-hydroxy-tetrahydrodipicolinate synthase: Belba_3136.
- 3-Hydroxypimeloyl-CoA <=> 3-Oxopimeloyl-CoA. 3-Hydroxypimeloyl-CoA + NAD+ <=> 3-Oxopimeloyl-CoA + NADH + H+ (R05305, EC 1.1.1.35). Catalysed by 3-hydroxyacyl-CoA dehydrogenase: Belba_1013.
- 3-Oxopimeloyl-CoA <=> Glutaryl-CoA. 3-Oxopimeloyl-CoA + CoA <=> Glutaryl-CoA + Acetyl-CoA (R05586, EC 2.3.1.16). Catalysed by acetyl-CoA acyltransferase: Belba_1015.
- Ammonia <=> L-Glutamine. ATP + L-Glutamate + Ammonia <=> ADP + Orthophosphate + L-Glutamine (R00253, EC 6.3.1.2). Catalysed by glutamine synthetase: Belba_2256.
- Acrylic acid <=> Acrylamide. Acrylic acid + Ammonia <=> Acrylamide + H2O (R05551, EC 3.5.1.4). Catalysed by amidase: Belba_0368.
- 3'-Phosphoadenylyl sulfate <=> Adenylyl sulfate. 3'-Phosphoadenylyl sulfate + H2O <=> Adenylyl sulfate + Orthophosphate (R00508, EC 3.1.3.7). Catalysed by bifunctional oligoribonuclease and PAP phosphatase NrnA: Belba_1486.
- O-Succinyl-L-homoserine + Hydrogen sulfide <=> L-Homocysteine + Succinate (R01288, EC 2.5.1.48, 2.5.1.-). Catalysed by cystathionine gamma-synthase: Belba_0237; O-succinylhomoserine sulfhydrylase: Belba_1964.
- Hydrogen sulfide <=> Polysulfide. n Hydrogen sulfide + n Quinone <=> Polysulfide + n Hydroquinone (R10152, EC 1.8.5.4). Catalysed by sulfide:quinone oxidoreductase: Belba_0066.
- Methanethiol <=> Dimethyl sulfide. S-Adenosyl-L-methionine + Methanethiol <=> S-Adenosyl-L-homocysteine + Dimethyl sulfide (R11546, EC 2.1.1.334). Catalysed by methanethiol S-methyltransferase: Belba_1490.
- UDP-glucose <=> UDP-glucuronate. UDP-glucose + H2O + 2 NAD+ <=> UDP-glucuronate + 2 NADH + 2 H+ (R00286, EC 1.1.1.22). Catalysed by UDPglucose 6-dehydrogenase: Belba_2369, Belba_2394.
- Ethanol <=> Acetaldehyde. Ethanol + NADP+ <=> Acetaldehyde + NADPH + H+ (R00746, EC 1.1.1.2). Catalysed by alcohol dehydrogenase (NADP+): Belba_2903.
- D-Fructose 1-phosphate <=> Glycerone phosphate. D-Fructose 1-phosphate <=> Glycerone phosphate + D-Glyceraldehyde (R02568, EC 4.1.2.13). Catalysed by fructose-bisphosphate aldolase, class II: Belba_3342.
- D-Glucose 1-phosphate <=> alpha-D-Glucose. D-Glucose 1-phosphate + H2O <=> alpha-D-Glucose + Orthophosphate (R00947, EC 3.1.3.10). Catalysed by glucose-1-phosphatase: Belba_3363.
- alpha-D-Glucose <=> beta-D-Glucose (R01602, EC 5.1.3.3). Catalysed by aldose 1-epimerase: Belba_0322, Belba_1761.
- D-Glucono-1,5-lactone <=> D-Gluconic acid. D-Glucono-1,5-lactone + H2O <=> D-Gluconic acid (R01519, EC 3.1.1.17). Catalysed by gluconolactonase: Belba_2682.
- beta-D-Glucose <=> beta-D-Glucose 6-phosphate. ATP + beta-D-Glucose <=> ADP + beta-D-Glucose 6-phosphate (R01600, EC 2.7.1.2). Catalysed by glucokinase: Belba_2926, Belba_3254.
- beta-D-Glucose <=> beta-D-Glucose 6-phosphate. Polyphosphate + beta-D-Glucose <=> Polyphosphate + beta-D-Glucose 6-phosphate (R02187, EC 2.7.1.63). Catalysed by polyphosphate glucokinase: Belba_2874.
- alpha-D-Glucose <=> alpha-D-Glucose 6-phosphate. ATP + alpha-D-Glucose <=> ADP + alpha-D-Glucose 6-phosphate (R01786, EC 2.7.1.2). Catalysed by glucokinase: Belba_2926, Belba_3254.
- alpha-D-Glucose <=> alpha-D-Glucose 6-phosphate. Polyphosphate + alpha-D-Glucose <=> Polyphosphate + alpha-D-Glucose 6-phosphate (R02189, EC 2.7.1.63). Catalysed by polyphosphate glucokinase: Belba_2874.
- D-Glucose 1-phosphate <=> alpha-D-Glucose 6-phosphate (R00959, EC 5.4.2.2). Catalysed by phosphoglucomutase: Belba_2901.
- myo-Inositol <=> 2,4,6/3,5-Pentahydroxycyclohexanone. myo-Inositol + NAD+ <=> 2,4,6/3,5-Pentahydroxycyclohexanone + NADH + H+ (R01183, EC 1.1.1.18). Catalysed by myo-inositol 2-dehydrogenase / D-chiro-inositol 1-dehydrogenase: Belba_3268.
- D-Glucuronate <=> D-Fructuronate (R01482, EC 5.3.1.12). Catalysed by glucuronate isomerase: Belba_2487.
- Pyridoxamine <=> Pyridoxal. Pyridoxamine + H2O + Oxygen <=> Pyridoxal + Ammonia + Hydrogen peroxide (R01710, EC 1.4.3.5). Catalysed by pyridoxamine 5'-phosphate oxidase: Belba_1368, Belba_2745.
- Pyridoxine <=> Pyridoxal. Pyridoxine + Oxygen <=> Pyridoxal + Hydrogen peroxide (R01711, EC 1.4.3.5). Catalysed by pyridoxamine 5'-phosphate oxidase: Belba_1368, Belba_2745.
- L-Homoserine <=> O-Phospho-L-homoserine. ATP + L-Homoserine <=> ADP + O-Phospho-L-homoserine (R01771, EC 2.7.1.39). Catalysed by homoserine kinase: Belba_1349.
- O-Phospho-L-homoserine <=> L-Threonine. O-Phospho-L-homoserine + H2O <=> L-Threonine + Orthophosphate (R01466, EC 4.2.3.1). Catalysed by threonine synthase: Belba_1348.
- L-Threonine <=> Glycine. L-Threonine <=> Glycine + Acetaldehyde (R00751, EC 4.1.2.48). Catalysed by threonine aldolase: Belba_1850.
- L-Homoserine <=> L-Aspartate 4-semialdehyde. L-Homoserine + NAD+ <=> L-Aspartate 4-semialdehyde + NADH + H+ (R01773, EC 1.1.1.3). Catalysed by homoserine dehydrogenase: Belba_3576; bifunctional aspartokinase / homoserine dehydrogenase 1: Belba_1350.
- L-Homoserine <=> L-Aspartate 4-semialdehyde. L-Homoserine + NADP+ <=> L-Aspartate 4-semialdehyde + NADPH + H+ (R01775, EC 1.1.1.3). Catalysed by homoserine dehydrogenase: Belba_3576; bifunctional aspartokinase / homoserine dehydrogenase 1: Belba_1350.
- L-Homoserine <=> O-Succinyl-L-homoserine. Succinyl-CoA + L-Homoserine <=> CoA + O-Succinyl-L-homoserine (R01777, EC 2.3.1.46). Catalysed by homoserine O-acetyltransferase/O-succinyltransferase: Belba_3577.
- Pectin <=> Pectate. Pectin + n H2O <=> n Methanol + Pectate (R02362, EC 3.1.1.11). Catalysed by pectinesterase: Belba_2493.
- epsilon-Caprolactone <=> 6-Hydroxyhexanoic acid. epsilon-Caprolactone + H2O <=> 6-Hydroxyhexanoic acid (R03751, EC 3.1.1.17). Catalysed by gluconolactonase: Belba_2682.
- 6-Hydroxyhexanoic acid <=> Adipate semialdehyde. 6-Hydroxyhexanoic acid + NADP+ <=> Adipate semialdehyde + NADPH + H+ (R05231, EC 1.1.1.2). Catalysed by alcohol dehydrogenase (NADP+): Belba_2903.
- LL-2,6-Diaminoheptanedioate <=> meso-2,6-Diaminoheptanedioate (R02735, EC 5.1.1.7). Catalysed by diaminopimelate epimerase: Belba_0813.
- meso-2,6-Diaminoheptanedioate <=> L-Lysine. meso-2,6-Diaminoheptanedioate <=> L-Lysine + CO2 (R00451, EC 4.1.1.20). Catalysed by diaminopimelate decarboxylase: Belba_1378.
- 2-Carboxy-2,5-dihydro-5-oxofuran-2-acetate <=> 2-Oxo-2,3-dihydrofuran-5-acetate. 2-Carboxy-2,5-dihydro-5-oxofuran-2-acetate <=> 2-Oxo-2,3-dihydrofuran-5-acetate + CO2 (R03470, EC 4.1.1.44). Catalysed by 4-carboxymuconolactone decarboxylase: Belba_2568.
- D-Allose 6-phosphate <=> D-Allulose 6-phosphate (R09030, EC 5.3.1.6). Catalysed by ribose 5-phosphate isomerase B: Belba_1194.
- 3-Hydroxy-3-(4-methylpent-3-en-1-yl)glutaryl-CoA <=> 7-Methyl-3-oxo-6-octenoyl-CoA. 3-Hydroxy-3-(4-methylpent-3-en-1-yl)glutaryl-CoA <=> 7-Methyl-3-oxo-6-octenoyl-CoA + Acetate (R08090, EC 4.1.3.4). Catalysed by hydroxymethylglutaryl-CoA lyase: Belba_3537.
- 7-Methyl-3-oxo-6-octenoyl-CoA <=> 5-Methylhex-4-enoyl-CoA + Acetyl-CoA. 7-Methyl-3-oxo-6-octenoyl-CoA + CoA <=> 5-Methylhex-4-enoyl-CoA + Acetyl-CoA (R08091, EC 2.3.1.16). Catalysed by acetyl-CoA acyltransferase: Belba_1015.
- 5-Methyl-3-oxo-4-hexenoyl-CoA <=> 3-Methylcrotonyl-CoA. 5-Methyl-3-oxo-4-hexenoyl-CoA + CoA <=> 3-Methylcrotonyl-CoA + Acetyl-CoA (R08095, EC 2.3.1.16). Catalysed by acetyl-CoA acyltransferase: Belba_1015.
- O-Phospho-L-serine <=> 3-Phosphonooxypyruvate. O-Phospho-L-serine + 2-Oxoglutarate <=> 3-Phosphonooxypyruvate + L-Glutamate (R04173, EC 2.6.1.52). Catalysed by phosphoserine aminotransferase: Belba_0512.
- 2,3,4,5-Tetrahydrodipicolinate <=> (2S,4S)-4-Hydroxy-2,3,4,5-tetrahydrodipicolinate. 2,3,4,5-Tetrahydrodipicolinate + NAD+ + H2O <=> (2S,4S)-4-Hydroxy-2,3,4,5-tetrahydrodipicolinate + NADH + H+ (R04198, EC 1.17.1.8). Catalysed by 4-hydroxy-tetrahydrodipicolinate reductase: Belba_3126.
- 2,3,4,5-Tetrahydrodipicolinate <=> (2S,4S)-4-Hydroxy-2,3,4,5-tetrahydrodipicolinate. 2,3,4,5-Tetrahydrodipicolinate + NADP+ + H2O <=> (2S,4S)-4-Hydroxy-2,3,4,5-tetrahydrodipicolinate + NADPH + H+ (R04199, EC 1.17.1.8). Catalysed by 4-hydroxy-tetrahydrodipicolinate reductase: Belba_3126.
- Protoanemonin <=> cis-Acetylacrylate. Protoanemonin + H2O <=> cis-Acetylacrylate (R05510, EC 3.1.1.45). Catalysed by carboxymethylenebutenolidase: Belba_2957.
- 2,3,4,5-Tetrahydrodipicolinate <=> N-Succinyl-2-L-amino-6-oxoheptanedioate. Succinyl-CoA + 2,3,4,5-Tetrahydrodipicolinate + H2O <=> CoA + N-Succinyl-2-L-amino-6-oxoheptanedioate (R04365, EC 2.3.1.117). Catalysed by 2,3,4,5-tetrahydropyridine-2,6-dicarboxylate N-succinyltransferase: Belba_2808.
- N-Succinyl-LL-2,6-diaminoheptanedioate <=> N-Succinyl-2-L-amino-6-oxoheptanedioate. N-Succinyl-LL-2,6-diaminoheptanedioate + 2-Oxoglutarate <=> N-Succinyl-2-L-amino-6-oxoheptanedioate + L-Glutamate (R04475, EC 2.6.1.17). Catalysed by acetylornithine/N-succinyldiaminopimelate aminotransferase: Belba_1373, Belba_2671.
- cis-4-Carboxymethylenebut-2-en-4-olide <=> 2-Maleylacetate. cis-4-Carboxymethylenebut-2-en-4-olide + H2O <=> 2-Maleylacetate (R03893, EC 3.1.1.45). Catalysed by carboxymethylenebutenolidase: Belba_2957.
- Chloroacetaldehyde <=> Chloroacetic acid. Chloroacetaldehyde + NAD+ + H2O <=> Chloroacetic acid + NADH + H+ (R05286, EC 1.2.1.3). Catalysed by aldehyde dehydrogenase (NAD+): Belba_1387.
- trans-3-Chloroallyl aldehyde <=> trans-3-Chloroacrylic acid. trans-3-Chloroallyl aldehyde + H2O <=> trans-3-Chloroacrylic acid + 2 H+ (R05237, EC 1.2.1.3). Catalysed by aldehyde dehydrogenase (NAD+): Belba_1387.
- cis-3-Chloroallyl aldehyde <=> cis-3-Chloroacrylic acid. cis-3-Chloroallyl aldehyde + H2O <=> cis-3-Chloroacrylic acid + 2 H+ (R05238, EC 1.2.1.3). Catalysed by aldehyde dehydrogenase (NAD+): Belba_1387.
- Benzoylacetyl-CoA <=> Benzoyl-CoA. Benzoylacetyl-CoA + CoA <=> Benzoyl-CoA + Acetyl-CoA (R05506, EC 2.3.1.16). Catalysed by acetyl-CoA acyltransferase: Belba_1015.
- cis-2-Chloro-4-carboxymethylenebut-2-en-1,4-olide <=> 2-Chloromaleylacetate. cis-2-Chloro-4-carboxymethylenebut-2-en-1,4-olide + H2O <=> 2-Chloromaleylacetate (R05511, EC 3.1.1.45). Catalysed by carboxymethylenebutenolidase: Belba_2957.
- trans-4-Carboxymethylenebut-2-en-4-olide <=> 2-Maleylacetate. trans-4-Carboxymethylenebut-2-en-4-olide + H2O <=> 2-Maleylacetate (R06838, EC 3.1.1.45). Catalysed by carboxymethylenebutenolidase: Belba_2957.
- D-Mannonate <=> 2-Dehydro-3-deoxy-D-gluconate. D-Mannonate <=> 2-Dehydro-3-deoxy-D-gluconate + H2O (R05606, EC 4.2.1.8). Catalysed by mannonate dehydratase: Belba_2188.
- 2,5-Dichloro-carboxymethylenebut-2-en-4-olide <=> 2,5-Dichloro-4-oxohex-2-enedioate. 2,5-Dichloro-carboxymethylenebut-2-en-4-olide + H2O <=> 2,5-Dichloro-4-oxohex-2-enedioate (R06835, EC 3.1.1.45). Catalysed by carboxymethylenebutenolidase: Belba_2957.
- 2-Phenylacetamide <=> Phenylacetic acid. 2-Phenylacetamide + H2O <=> Phenylacetic acid + Ammonia (R02540, EC 3.5.1.4). Catalysed by amidase: Belba_0368.
- Benzamide <=> Benzoate. Benzamide + H2O <=> Benzoate + Ammonia (R05590, EC 3.5.1.4). Catalysed by amidase: Belba_0368.
- Trinitrotoluene <=> 4-Hydroxylamino-2,6-dinitrotoluene. Trinitrotoluene + 2 NADPH + 2 H+ <=> 4-Hydroxylamino-2,6-dinitrotoluene + 2 NADP+ + H2O (R08014, EC 1.-.-.-). Catalysed by N-ethylmaleimide reductase: Belba_1624.
- Trinitrotoluene <=> 4-Hydroxylamino-2,6-dinitrotoluene. Trinitrotoluene + 2 NADH + 2 H+ <=> 4-Hydroxylamino-2,6-dinitrotoluene + 2 NAD+ + H2O (R08017, EC 1.-.-.-). Catalysed by N-ethylmaleimide reductase: Belba_1624.
- Trinitrotoluene <=> 2-Hydroxylamino-4,6-dinitrotoluene. Trinitrotoluene + 2 NADH + 2 H+ <=> 2-Hydroxylamino-4,6-dinitrotoluene + 2 NAD+ + H2O (R08042, EC 1.-.-.-). Catalysed by N-ethylmaleimide reductase: Belba_1624.
- 5-Fluoromuconolactone <=> 2-Maleylacetate. 5-Fluoromuconolactone + H2O <=> 2-Maleylacetate + Hydrofluoric acid (R08120, EC 3.1.1.45). Catalysed by carboxymethylenebutenolidase: Belba_2957.
- 4-Fluoromuconolactone <=> 2-Maleylacetate. 4-Fluoromuconolactone + H2O <=> 2-Maleylacetate + Hydrofluoric acid (R08121, EC 3.1.1.45). Catalysed by carboxymethylenebutenolidase: Belba_2957.
- 2,3,5-Trichlorodienelactone <=> 2,3,5-Trichloromaleylacetate. 2,3,5-Trichlorodienelactone + H2O <=> 2,3,5-Trichloromaleylacetate (R09136, EC 3.1.1.45). Catalysed by carboxymethylenebutenolidase: Belba_2957.
- 3-Chloro-2-methyldienelactone <=> 3-Chloro-2-methylmaleylacetate. 3-Chloro-2-methyldienelactone + H2O <=> 3-Chloro-2-methylmaleylacetate (R09220, EC 3.1.1.45). Catalysed by carboxymethylenebutenolidase: Belba_2957.
- 2-Chloro-5-methyl-cis-dienelactone <=> 2-Chloro-5-methylmaleylacetate. 2-Chloro-5-methyl-cis-dienelactone + H2O <=> 2-Chloro-5-methylmaleylacetate (R09222, EC 3.1.1.45). Catalysed by carboxymethylenebutenolidase: Belba_2957.
- 1D-chiro-Inositol <=> 1-Keto-D-chiro-inositol. 1D-chiro-Inositol + NAD+ <=> 1-Keto-D-chiro-inositol + NADH + H+ (R09951, EC 1.1.1.369). Catalysed by myo-inositol 2-dehydrogenase / D-chiro-inositol 1-dehydrogenase: Belba_3268.
- 3,24-Dioxocholest-4-en-26-oyl-CoA <=> 3-Oxochol-4-en-24-oyl-CoA. 3,24-Dioxocholest-4-en-26-oyl-CoA + CoA <=> 3-Oxochol-4-en-24-oyl-CoA + Propanoyl-CoA (R13467, EC 2.3.1.16). Catalysed by acetyl-CoA acyltransferase: Belba_1015.
- 3,22-Dioxochol-4-en-24-oyl-CoA <=> 3-Oxopregnene-20-carboxyl-CoA. 3,22-Dioxochol-4-en-24-oyl-CoA + CoA <=> 3-Oxopregnene-20-carboxyl-CoA + Acetyl-CoA (R13471, EC 2.3.1.16). Catalysed by acetyl-CoA acyltransferase: Belba_1015.
- 3-[(3aS,4S,5R,7aS)-5-Hydroxy-7a-methyl-1-oxooctahydro-1H-inden-4-yl]-3-oxopropanoyl-CoA <=> (3aS,4S,5R,7aS)-5-Hydroxy-7a-methyl-1-oxooctahydro-1H-indene-4-carboxyl-CoA + Acetyl-CoA. 3-[(3aS,4S,5R,7aS)-5-Hydroxy-7a-methyl-1-oxooctahydro-1H-inden-4-yl]-3-oxopropanoyl-CoA + CoA <=> (3aS,4S,5R,7aS)-5-Hydroxy-7a-methyl-1-oxooctahydro-1H-indene-4-carboxyl-CoA + Acetyl-CoA (R13479, EC 2.3.1.16). Catalysed by acetyl-CoA acyltransferase: Belba_1015.
- 9-Carboxy-6-methyl-3,7-dioxononanoyl-CoA <=> 7-Carboxy-4-methyl-5-oxoheptanoyl-CoA. 9-Carboxy-6-methyl-3,7-dioxononanoyl-CoA + CoA <=> 7-Carboxy-4-methyl-5-oxoheptanoyl-CoA + Acetyl-CoA (R13483, EC 2.3.1.16). Catalysed by acetyl-CoA acyltransferase: Belba_1015.

[Other genes on the map]
- Belba_2490: 5-keto 4-deoxyuronate isomerase [K01815; EC 5.3.1.17]
- Belba_0571: ferredoxin [K04755]
- Belba_3875: ferredoxin [K04755]

The pathway described above: Microbial metabolism in diverse environments - Belliella baltica
KEGG pathway bbd01120

[Modules complete in this genome]
- Pentose phosphate pathway, non-oxidative phase, fructose-6P => ribose-5P (M00007)
- Galacturonate degradation, bacteria, galacturonate => pyruvate + glyceraldehyde-3P (M00631)
- CAM (Crassulacean acid metabolism), dark (M00168)
